Transport [p, m] in Saccharomyces cerevisiae S288C
Subsystem of The Consensus Genome-Scale Metabolic Model of Yeast (hongzhonglu/digital_cell_course), a genome-scale metabolic model of Saccharomyces cerevisiae S288C. It holds 5 reactions.

reaction | equation | compartment | EC | gene rule | PMID
propionyl-CoA transport, mitochondrial | propionyl-CoA [peroxisome] <-> propionyl-CoA [mitochondrion] | several | - | - | -
butyryl-CoA transport, mitochondrial | butanoyl-CoA [peroxisome] <-> butanoyl-CoA [mitochondrion] | several | - | - | -
hexanoyl-CoA transport, mitochondrial | hexanoyl-CoA [peroxisome] <-> hexanoyl-CoA [mitochondrion] | several | - | - | -
octanoyl-CoA transport, mitochondrial | octanoyl-CoA [peroxisome] <-> octanoyl-CoA [mitochondrion] | several | - | - | -
decanoyl-CoA transport, mitochondrial | decanoyl-CoA [peroxisome] <-> decanoyl-CoA [mitochondrion] | several | - | - | -